One subsystem of AGORA2 Escherichia coli ATCC 700728, a genome-scale metabolic model of Escherichia coli ATCC 700728, version 2.01: 20 reactions and 17 genes.

1. 1-deoxy-D-xylulose 5-phosphate synthase, EC 4.1.3.37
   Glyceraldehyde 3-phosphate + H+ + Pyruvate → CO2 + 1-deoxy-D-xylulose 5-phosphate  (cytosol)
   Genes: 1051353.3.553.peg

2. 1-deoxy-D-xylulose reductoisomerase, reversible, EC 1.1.1.267
   1-deoxy-D-xylulose 5-phosphate + H+ + NADPH ⇌ 2-C-methyl-D-erythritol 4-phosphate + NADP+  (cytosol)
   Genes: BC33_RS22050 or WP_000811924.1

3. 2-C-methyl-D-erythritol 4-phosphate cytidylyltransferase, EC 2.7.7.60
   2-C-methyl-D-erythritol 4-phosphate + CTP + H+ → 4-(cytidine 5-diphospho)-2-C-methyl-D-erythritol + Diphosphate  (cytosol)
   Genes: WP_000246158.1 or BC33_RS08465

4. 4-(cytidine 5-diphospho)-2-C-methyl-D-erythritol kinase, EC 2.7.1.148
   4-(cytidine 5-diphospho)-2-C-methyl-D-erythritol + ATP → 2-phospho-4-(cytidine 5-diphospho)-2-C-methyl-D-erythritol + ADP + H+  (cytosol)
   Genes: BC33_RS15995

5. 2-C-methyl-D-erythritol 2,4-cyclodiphosphate synthase, EC 4.6.1.12
   2-phospho-4-(cytidine 5-diphospho)-2-C-methyl-D-erythritol → 2-C-methyl-D-erythritol 2,4-cyclodiphosphate + CMP  (cytosol)
   Genes: BC33_RS08470 or WP_001219242.1

6. 2C-methyl-D-erythritol 2,4 cyclodiphosphate dehydratase, EC 1.17.7.1
   2-C-methyl-D-erythritol 2,4-cyclodiphosphate + NADH → 1-hydroxy-2-methyl-2-(E)-butenyl 4-diphosphate + H2O + NAD+  (cytosol)
   Genes: BC33_RS09495

7. 1-hydroxy-2-methyl-2-(E)-butenyl 4-diphosphate reductase (dmpp), EC 1.17.1.2
   1-hydroxy-2-methyl-2-(E)-butenyl 4-diphosphate + H+ + NADH → Dimethylallyl diphosphate + H2O + NAD+  (cytosol)
   Genes: WP_001166395.1 or BC33_RS22745

8. Dimethylallyl-diphosphate:aspulvinone-E dimethylallyltransferase
   Aspulvinone E + 2 Dimethylallyl diphosphate ⇌ Aspulvinone H + 2 Diphosphate  (cytosol)
   Genes: BC33_RS01840

9. 4-hydroxy-3-methylbut-2-enyl diphosphate reductase (NADP), reversible, EC 1.17.1.2
   1-hydroxy-2-methyl-2-(E)-butenyl 4-diphosphate + H+ + NADPH ⇌ Dimethylallyl diphosphate + H2O + NADP+  (cytosol)
   Genes: WP_001166395.1 or BC33_RS22745

10. dimethylallyl-diphosphate:leachianone-G 2-dimethylallyltransferase
   Dimethylallyl diphosphate + Leachianone G ⇌ Diphosphate + Sophoraflavanone G  (cytosol)
   Genes: BC33_RS01120

11. dimethylallyl-diphosphate:naringenin 8-dimethylallyltransferase
   Dimethylallyl diphosphate + Naringenin ⇌ Flavaprenin + Diphosphate  (cytosol)
   Genes: BC33_RS11995

12. 1-hydroxy-2-methyl-2-(E)-butenyl 4-diphosphate reductase (ipdp), EC 1.17.1.2
   1-hydroxy-2-methyl-2-(E)-butenyl 4-diphosphate + H+ + NADH → H2O + Isopentenyl diphosphate + NAD+  (cytosol)
   Genes: WP_001166395.1 or BC33_RS22745

13. geranylgeranyltranstransferase, EC 2.5.1.81
   2-trans,6-trans,10-trans-geranylgeranyl diphosphate(3-) + Isopentenyl diphosphate → all-trans-Pentaprenyl diphosphate + Diphosphate  (cytosol)
   Genes: BC33_RS06175 or WP_001047341.1

14. trans-pentaprenyltranstransferase, EC 2.5.1.90
   Isopentenyl diphosphate + all-trans-Pentaprenyl diphosphate → all-trans-Hexaprenyl diphosphate + Diphosphate  (cytosol)
   Genes: BC33_RS06175 or WP_001047341.1

15. trans-hexaprenyltranstransferase, EC 2.5.1.30
   all-trans-Hexaprenyl diphosphate + Isopentenyl diphosphate → all-trans-Heptaprenyl diphosphate + Diphosphate  (cytosol)
   Genes: BC33_RS06175 or WP_001047341.1

16. all-trans-Heptaprenyltransferase, EC 2.5.1.90
   all-trans-Heptaprenyl diphosphate + Isopentenyl diphosphate → all-trans-Octaprenyl diphosphate + Diphosphate  (cytosol)
   Genes: WP_001047341.1 or BC33_RS06175

17. prenyl transferase, EC 2.5.1.30
   Farnesyl diphosphate + 4 Isopentenyl diphosphate → all-trans-Heptaprenyl diphosphate + 4 Diphosphate  (cytosol)

18. isopentenyl-diphosphateNAD(P)+ oxidoreductase, EC 1.17.1.2
   1-hydroxy-2-methyl-2-(E)-butenyl 4-diphosphate + H+ + NADPH → H2O + Isopentenyl diphosphate + NADP+  (cytosol)
   Genes: BC33_RS22745 or WP_001166395.1

19. S-prenyl-L-cysteine:oxygen oxidoreductase
   H2O + O2 + Prenyl-L-cysteine → L-cysteine + Hydrogen peroxide + Prenal  (cytosol)
   Genes: WP_001301936.1

20. solanesyl-diphosphate:4-hydroxybenzoate nonaprenyltransferase
   4-hydroxybenzoate + all-trans-Nonaprenyl diphosphate; solanesyl diphosphate ⇌ Nonaprenyl-4-hydroxybenzoate + Diphosphate  (cytosol)
   Genes: BC33_RS01840

Subsystem: Terpenoid backbone biosynthesis